Aquifex_aeolicus_VF5_SEED_model (yw595/SEED): Branched-Chain Amino Acid Biosynthesis
Organism: Aquifex aeolicus VF5
13 reactions and 8 genes.

1. 3-Isopropylmalate:NAD+ oxidoreductase (rxn03062), EC 1.1.1.85
   NAD + 3-Isopropylmalate <=> NADH + H+ + 2-isopropyl-3-oxosuccinate  (cytosol)
   Genes: peg.182

2. (R)-2,3-Dihydroxy-3-methylpentanoate:NADP+ oxidoreductase (rxn03435), EC 1.1.1.86
   NADP + 2,3-Dihydroxy-3-methylvalerate <=> NADPH + H+ + (R)-3-Hydroxy-3-methyl-2-oxopentanoate  (cytosol)
   Genes: peg.868

3. (S)-2-Aceto-2-hydroxybutanoate:NADP+ oxidoreductase (isomerizing) (rxn03436), EC 1.1.1.86
   2-Aceto-2-hydroxybutanoate <=> (R)-3-Hydroxy-3-methyl-2-oxopentanoate  (cytosol)
   Genes: peg.868

4. 2-Acetolactate methylmutase (rxn02187), EC 5.4.99.3
   ALCTT <=> 2-Oxo-3-hydroxyisovalerate  (cytosol)
   Genes: peg.868

5. (R)-2,3-Dihydroxy-3-methylbutanoate:NADP+ oxidoreductase (rxn03068), EC 1.1.1.86
   NADP + 2,3-Dihydroxy-isovalerate <=> NADPH + H+ + 2-Oxo-3-hydroxyisovalerate  (cytosol)
   Genes: peg.868

6. 3-Isopropylmalate hydro-lyase (rxn02811), EC 4.2.1.33
   3-Isopropylmalate <=> H2O + 2-Isopropylmaleate  (cytosol)
   Genes: peg.656 and peg.979

7. 2-Isopropylmalate hydro-lyase (rxn02789), EC 4.2.1.33
   2-Isopropylmalate <=> H2O + 2-Isopropylmaleate  (cytosol)
   Genes: (peg.656) or (peg.979)

8. 2,3-Dihydroxy-3-methylbutanoate hydro-lyase (rxn00898), EC 4.2.1.9
   2,3-Dihydroxy-isovalerate => H2O + 3-Methyl-2-oxobutanoate  (cytosol)
   Genes: peg.585

9. 3-Carboxy-3-hydroxy-4-methylpentanoate 3-methyl-2-oxobutanoate-lyase (rxn00902), EC 4.1.3.12
   H2O + Acetyl-CoA + 3-Methyl-2-oxobutanoate => CoA + H+ + 2-Isopropylmalate  (cytosol)
   Genes: peg.1446

10. (R)-2,3-Dihydroxy-3-methylpentanoate hydro-lyase (rxn03437), EC 4.2.1.9
   2,3-Dihydroxy-3-methylvalerate => H2O + 3MOP  (cytosol)
   Genes: peg.585

11. pyruvate:thiamin diphosphate acetaldehydetransferase (rxn00011), EC 1.2.4.1
   Pyruvate + TPP + H+ => CO2 + 2-Hydroxyethyl-ThPP  (cytosol)
   Genes: peg.1286 and peg.334

12. 2-Acetolactate pyruvate-lyase (carboxylating) (rxn02185), EC 2.2.1.6
   TPP + ALCTT <=> Pyruvate + 2-Hydroxyethyl-ThPP  (cytosol)
   Genes: peg.1286 and peg.334

13. (S)-2-Aceto-2-hydroxybutanoate pyruvate-lyase (carboxylating) (rxn03194), EC 2.2.1.6
   2-Oxobutyrate + 2-Hydroxyethyl-ThPP <=> TPP + 2-Aceto-2-hydroxybutanoate  (cytosol)
   Genes: peg.1286 and peg.334